Phenylalanine, tyrosine and tryptophan biosynthesis in Lacticaseibacillus rhamnosus
Subsystem of Lactobacillus rhamnosus strain Lrh18 (Tjmoutinho/Lactobacillus), a genome-scale metabolic model of Lacticaseibacillus rhamnosus. It holds 7 reactions and 9 genes.
The model file names no subsystems; reactions are grouped by the subsystem or pathway that their identifiers have in BiGG, VMH, KEGG or MetaCyc, so a group may be only a fragment of its pathway.

1. Shikimate:NADP+ 3-oxidoreductase, EC 1.1.1.25, 1.1.1.282
   NADP + Shikimate <-> NADPH + H+ + 3-Dehydroshikimate  (cytosol)
   Genes: 47715_._164_._peg_._1944 or 47715_._164_._peg_._1947

2. L-arogenate:2-oxoglutarate aminotransferase, EC 2.6.1.57, 2.6.1.78
   Oxaloacetate + Pretyrosine <-> L-Aspartate + Prephenate  (cytosol)
   Genes: 47715_._164_._peg_._2805 or 47715_._164_._peg_._2985

3. N-(5-Phospho-D-ribosyl)anthranilate:pyrophosphate phosphoribosyl-transferase, EC 2.4.2.18
   Anthranilate + PRPP -> PPi + H+ + N-5-phosphoribosyl-anthranilate  (cytosol)
   Genes: 47715_._164_._peg_._138

4. N-(5-Phospho-beta-D-ribosyl)anthranilate ketol-isomerase, EC 5.3.1.24
   N-5-phosphoribosyl-anthranilate <-> 1-(2-carboxyphenylamino)-1-deoxyribulose 5-phosphate  (cytosol)
   Genes: 47715_._164_._peg_._140

5. 1-(2-Carboxyphenylamino)-1-deoxy-D-ribulose-5-phosphate carboxy-lyase(cyclizing), EC 4.1.1.48
   H+ + 1-(2-carboxyphenylamino)-1-deoxyribulose 5-phosphate -> H2O + CO2 + Indoleglycerol phosphate  (cytosol)
   Genes: 47715_._164_._peg_._139

6. (1S,2R)-1-C-(indol-3-yl)glycerol 3-phosphate D-glyceraldehyde-3-phosphate-lyase, EC 4.1.2.8, 4.2.1.20
   Indoleglycerol phosphate <-> Glyceraldehyde3-phosphate + indol  (cytosol)
   Genes: 47715_._164_._peg_._141 and 47715_._164_._peg_._142

7. L-serine hydro-lyase (adding indole; L-tryptophan-forming), EC 4.2.1.122, 4.2.1.20
   L-Serine + indol -> H2O + L-Tryptophan  (cytosol)
   Genes: 47715_._164_._peg_._141 and 47715_._164_._peg_._142

Genes: 47715_._164_._peg_._141, 47715_._164_._peg_._142, 47715_._164_._peg_._1944, 47715_._164_._peg_._1947, 47715_._164_._peg_._2805, 47715_._164_._peg_._2985, 47715_._164_._peg_._140, 47715_._164_._peg_._138, 47715_._164_._peg_._139